GCA_040096145.1 (dienerlab/2026_strain_course): dipicolinate biosynthesis
Organism: an organism or community that the file does not name
3 reactions and 6 genes.

reaction | equation | compartment | EC | gene rule | PMID
rxn00337_c0: ATP:L-aspartate 4-phosphotransferase | ATP + L-Aspartate <=> ADP + 4-Phospho-L-aspartate | cytosol | 2.7.2.4 | JBBMFH010000011_1_17 or JBBMFH010000019_1_18 or JBBMFH010000030_1_42 | -
rxn01643_c0: L-Aspartate-4-semialdehyde:NADP+ oxidoreductase (phosphorylating) | Phosphate + NADP + L-Aspartate4-semialdehyde <=> H+ + NADPH + 4-Phospho-L-aspartate | cytosol | 1.2.1.11 | JBBMFH010000001_1_363 or JBBMFH010000014_1_109 | -
rxn01644_c0: L-Aspartate-4-semialdehyde hydro-lyase (adding pyruvate and cyclizing) | Pyruvate + L-Aspartate4-semialdehyde => H2O + H+ + (2S,4S)-4-Hydroxy-2,3,4,5-tetrahydrodipicolinate | cytosol | 4.3.3.7 | JBBMFH010000025_1_55 | -

Genes: JBBMFH010000011_1_17, JBBMFH010000019_1_18, JBBMFH010000030_1_42, JBBMFH010000001_1_363, JBBMFH010000014_1_109, JBBMFH010000025_1_55